One subsystem of iLB1027_lipid (pwendering/respiration_modelling), a genome-scale metabolic model of an organism or community that the file does not name: 1121 reactions and 6 genes (part 2 of 10).

reaction | equation | compartment | EC | gene rule | PMID
Phospholipid: diacylglycerol acyltransferase (14:0/20:4(5Z,8Z,11Z,14Z)/16:1(9Z)) | 1,2-Diacyl-sn-glycerol(14:0/20:4(5Z,8Z,11Z,14Z)) + Phosphatidylethanolamine(16:1(9Z)/16:1(9Z)) => 1-16:1(9Z)-2-lysophosphatidylethanolamine + Triacylglycerol (14:0/20:4(5Z,8Z,11Z,14Z)/16:1(9Z)) | cytoplasm | 2.3.1.158 | 303064 | -
Phospholipid: diacylglycerol acyltransferase (14:0/20:4(5Z,8Z,11Z,14Z)/16:1(9Z)) | 1,2-Diacyl-sn-glycerol(14:0/20:4(5Z,8Z,11Z,14Z)) + Phosphatidylethanolamine(18:0/16:1(9Z)) => 1-18:0-2-lysophosphatidylethanolamine + Triacylglycerol (14:0/20:4(5Z,8Z,11Z,14Z)/16:1(9Z)) | cytoplasm | 2.3.1.158 | 303064 | -
Phospholipid: diacylglycerol acyltransferase (14:0/20:4(5Z,8Z,11Z,14Z)/16:1(9Z)) | 1,2-Diacyl-sn-glycerol(14:0/20:4(5Z,8Z,11Z,14Z)) + Phosphatidylethanolamine(18:1(9Z)/16:1(9Z)) => 1-18:1(9Z)-2-lysophosphatidylethanolamine + Triacylglycerol (14:0/20:4(5Z,8Z,11Z,14Z)/16:1(9Z)) | cytoplasm | 2.3.1.158 | 303064 | -
Phospholipid: diacylglycerol acyltransferase (14:0/20:4(5Z,8Z,11Z,14Z)/16:1(9Z)) | 1,2-Diacyl-sn-glycerol(14:0/20:4(5Z,8Z,11Z,14Z)) + Phosphatidylethanolamine(20:5(5Z,8Z,11Z,14Z,17Z)/16:1(9Z)) => 1-20:5(5Z,8Z,11Z,14Z,17Z)-2-lysophosphatidylethanolamine + Triacylglycerol (14:0/20:4(5Z,8Z,11Z,14Z)/16:1(9Z)) | cytoplasm | 2.3.1.158 | 303064 | -
Phospholipid: diacylglycerol acyltransferase (14:0/20:4(5Z,8Z,11Z,14Z)/16:1(9Z)) | 1,2-Diacyl-sn-glycerol(14:0/20:4(5Z,8Z,11Z,14Z)) + Phosphatidylethanolamine(22:6(4Z,7Z,10Z,13Z,16Z,19Z)/16:1(9Z)) => 1-22:6(4Z,7Z,10Z,13Z,16Z,19Z)-2-lysophosphatidylethanolamine + Triacylglycerol (14:0/20:4(5Z,8Z,11Z,14Z)/16:1(9Z)) | cytoplasm | 2.3.1.158 | 303064 | -
Phospholipid: diacylglycerol acyltransferase (14:0/20:4(5Z,8Z,11Z,14Z)/16:1(9Z)) | 1,2-Diacyl-sn-glycerol(14:0/20:4(5Z,8Z,11Z,14Z)) + Phosphatidylethanolamine(18:2(9Z,12Z)/16:1(9Z)) => 1-18:2(9Z,12Z)-2-lysophosphatidylethanolamine + Triacylglycerol (14:0/20:4(5Z,8Z,11Z,14Z)/16:1(9Z)) | cytoplasm | 2.3.1.158 | 303064 | -
Phospholipid: diacylglycerol acyltransferase (18:1(9Z)/16:1(9Z)/18:1(9Z)) | 1,2-Diacyl-sn-glycerol(18:1(9Z)/16:1(9Z)) + Phosphatidylcholine(14:0/18:1(9Z)) => 1-14:0-2-lysophosphatidylcholine + Triacylglycerol (18:1(9Z)/16:1(9Z)/18:1(9Z)) | cytoplasm | 2.3.1.158 | 303064 | -
Phospholipid: diacylglycerol acyltransferase (18:1(9Z)/16:1(9Z)/18:1(9Z)) | 1,2-Diacyl-sn-glycerol(18:1(9Z)/16:1(9Z)) + Phosphatidylcholine(16:0/18:1(9Z)) => 1-16:0-2-lysophosphatidylcholine + Triacylglycerol (18:1(9Z)/16:1(9Z)/18:1(9Z)) | cytoplasm | 2.3.1.158 | 303064 | -
Phospholipid: diacylglycerol acyltransferase (18:1(9Z)/16:1(9Z)/18:1(9Z)) | 1,2-Diacyl-sn-glycerol(18:1(9Z)/16:1(9Z)) + Phosphatidylcholine(16:1(9Z)/18:1(9Z)) => 1-16:1(9Z)-2-lysophosphatidylcholine + Triacylglycerol (18:1(9Z)/16:1(9Z)/18:1(9Z)) | cytoplasm | 2.3.1.158 | 303064 | -
Phospholipid: diacylglycerol acyltransferase (18:1(9Z)/16:1(9Z)/18:1(9Z)) | 1,2-Diacyl-sn-glycerol(18:1(9Z)/16:1(9Z)) + Phosphatidylcholine(18:0/18:1(9Z)) => 1-18:0-2-lysophosphatidylcholine + Triacylglycerol (18:1(9Z)/16:1(9Z)/18:1(9Z)) | cytoplasm | 2.3.1.158 | 303064 | -
Phospholipid: diacylglycerol acyltransferase (18:1(9Z)/16:1(9Z)/18:1(9Z)) | 1,2-Diacyl-sn-glycerol(18:1(9Z)/16:1(9Z)) + Phosphatidylcholine(18:1(9Z)/18:1(9Z)) => 1-18:1(9Z)-2-lysophosphatidylcholine + Triacylglycerol (18:1(9Z)/16:1(9Z)/18:1(9Z)) | cytoplasm | 2.3.1.158 | 303064 | -
Phospholipid: diacylglycerol acyltransferase (18:1(9Z)/16:1(9Z)/18:1(9Z)) | 1,2-Diacyl-sn-glycerol(18:1(9Z)/16:1(9Z)) + Phosphatidylcholine(20:5(5Z,8Z,11Z,14Z,17Z)/18:1(9Z)) => 1-20:5(5Z,8Z,11Z,14Z,17Z)-2-lysophosphatidylcholine + Triacylglycerol (18:1(9Z)/16:1(9Z)/18:1(9Z)) | cytoplasm | 2.3.1.158 | 303064 | -
Phospholipid: diacylglycerol acyltransferase (18:1(9Z)/16:1(9Z)/18:1(9Z)) | 1,2-Diacyl-sn-glycerol(18:1(9Z)/16:1(9Z)) + Phosphatidylcholine(22:6(4Z,7Z,10Z,13Z,16Z,19Z)/18:1(9Z)) => 1-22:6(4Z,7Z,10Z,13Z,16Z,19Z)-2-lysophosphatidylcholine + Triacylglycerol (18:1(9Z)/16:1(9Z)/18:1(9Z)) | cytoplasm | 2.3.1.158 | 303064 | -
Phospholipid: diacylglycerol acyltransferase (18:1(9Z)/16:1(9Z)/18:1(9Z)) | 1,2-Diacyl-sn-glycerol(18:1(9Z)/16:1(9Z)) + Phosphatidylcholine(18:2(9Z,12Z)/18:1(9Z)) => 1-18:2(9Z,12Z)-2-lysophosphatidylcholine + Triacylglycerol (18:1(9Z)/16:1(9Z)/18:1(9Z)) | cytoplasm | 2.3.1.158 | 303064 | -
Phospholipid: diacylglycerol acyltransferase (18:1(9Z)/16:1(9Z)/18:1(9Z)) | 1,2-Diacyl-sn-glycerol(18:1(9Z)/16:1(9Z)) + Phosphatidylethanolamine(14:0/18:1(9Z)) => 1-14:0-2-lysophosphatidylethanolamine + Triacylglycerol (18:1(9Z)/16:1(9Z)/18:1(9Z)) | cytoplasm | 2.3.1.158 | 303064 | -
Phospholipid: diacylglycerol acyltransferase (18:1(9Z)/16:1(9Z)/18:1(9Z)) | 1,2-Diacyl-sn-glycerol(18:1(9Z)/16:1(9Z)) + Phosphatidylethanolamine(16:0/18:1(9Z)) => 1-16:0-2-lysophosphatidylethanolamine + Triacylglycerol (18:1(9Z)/16:1(9Z)/18:1(9Z)) | cytoplasm | 2.3.1.158 | 303064 | -
Phospholipid: diacylglycerol acyltransferase (18:1(9Z)/16:1(9Z)/18:1(9Z)) | 1,2-Diacyl-sn-glycerol(18:1(9Z)/16:1(9Z)) + Phosphatidylethanolamine(16:1(9Z)/18:1(9Z)) => 1-16:1(9Z)-2-lysophosphatidylethanolamine + Triacylglycerol (18:1(9Z)/16:1(9Z)/18:1(9Z)) | cytoplasm | 2.3.1.158 | 303064 | -
Phospholipid: diacylglycerol acyltransferase (18:1(9Z)/16:1(9Z)/18:1(9Z)) | 1,2-Diacyl-sn-glycerol(18:1(9Z)/16:1(9Z)) + Phosphatidylethanolamine(18:0/18:1(9Z)) => 1-18:0-2-lysophosphatidylethanolamine + Triacylglycerol (18:1(9Z)/16:1(9Z)/18:1(9Z)) | cytoplasm | 2.3.1.158 | 303064 | -
Phospholipid: diacylglycerol acyltransferase (18:1(9Z)/16:1(9Z)/18:1(9Z)) | 1,2-Diacyl-sn-glycerol(18:1(9Z)/16:1(9Z)) + Phosphatidylethanolamine(18:1(9Z)/18:1(9Z)) => 1-18:1(9Z)-2-lysophosphatidylethanolamine + Triacylglycerol (18:1(9Z)/16:1(9Z)/18:1(9Z)) | cytoplasm | 2.3.1.158 | 303064 | -
Phospholipid: diacylglycerol acyltransferase (18:1(9Z)/16:1(9Z)/18:1(9Z)) | 1,2-Diacyl-sn-glycerol(18:1(9Z)/16:1(9Z)) + Phosphatidylethanolamine(20:5(5Z,8Z,11Z,14Z,17Z)/18:1(9Z)) => 1-20:5(5Z,8Z,11Z,14Z,17Z)-2-lysophosphatidylethanolamine + Triacylglycerol (18:1(9Z)/16:1(9Z)/18:1(9Z)) | cytoplasm | 2.3.1.158 | 303064 | -
Phospholipid: diacylglycerol acyltransferase (18:1(9Z)/16:1(9Z)/18:1(9Z)) | 1,2-Diacyl-sn-glycerol(18:1(9Z)/16:1(9Z)) + Phosphatidylethanolamine(22:6(4Z,7Z,10Z,13Z,16Z,19Z)/18:1(9Z)) => 1-22:6(4Z,7Z,10Z,13Z,16Z,19Z)-2-lysophosphatidylethanolamine + Triacylglycerol (18:1(9Z)/16:1(9Z)/18:1(9Z)) | cytoplasm | 2.3.1.158 | 303064 | -
Phospholipid: diacylglycerol acyltransferase (18:1(9Z)/16:1(9Z)/18:1(9Z)) | 1,2-Diacyl-sn-glycerol(18:1(9Z)/16:1(9Z)) + Phosphatidylethanolamine(18:2(9Z,12Z)/18:1(9Z)) => 1-18:2(9Z,12Z)-2-lysophosphatidylethanolamine + Triacylglycerol (18:1(9Z)/16:1(9Z)/18:1(9Z)) | cytoplasm | 2.3.1.158 | 303064 | -
Phospholipid: diacylglycerol acyltransferase (18:1(9Z)/16:0/16:0) | 1,2-Diacyl-sn-glycerol(18:1(9Z)/16:0) + Phosphatidylcholine(14:0/16:0) => 1-14:0-2-lysophosphatidylcholine + Triacylglycerol (18:1(9Z)/16:0/16:0) | cytoplasm | 2.3.1.158 | 303064 | -
Phospholipid: diacylglycerol acyltransferase (18:1(9Z)/16:0/16:0) | 1,2-Diacyl-sn-glycerol(18:1(9Z)/16:0) + Phosphatidylcholine(16:0/16:0) => 1-16:0-2-lysophosphatidylcholine + Triacylglycerol (18:1(9Z)/16:0/16:0) | cytoplasm | 2.3.1.158 | 303064 | -
Phospholipid: diacylglycerol acyltransferase (18:1(9Z)/16:0/16:0) | 1,2-Diacyl-sn-glycerol(18:1(9Z)/16:0) + Phosphatidylcholine(16:1(9Z)/16:0) => 1-16:1(9Z)-2-lysophosphatidylcholine + Triacylglycerol (18:1(9Z)/16:0/16:0) | cytoplasm | 2.3.1.158 | 303064 | -
Phospholipid: diacylglycerol acyltransferase (18:1(9Z)/16:0/16:0) | 1,2-Diacyl-sn-glycerol(18:1(9Z)/16:0) + Phosphatidylcholine(18:0/16:0) => 1-18:0-2-lysophosphatidylcholine + Triacylglycerol (18:1(9Z)/16:0/16:0) | cytoplasm | 2.3.1.158 | 303064 | -
Phospholipid: diacylglycerol acyltransferase (18:1(9Z)/16:0/16:0) | 1,2-Diacyl-sn-glycerol(18:1(9Z)/16:0) + Phosphatidylcholine(18:1(9Z)/16:0) => 1-18:1(9Z)-2-lysophosphatidylcholine + Triacylglycerol (18:1(9Z)/16:0/16:0) | cytoplasm | 2.3.1.158 | 303064 | -
Phospholipid: diacylglycerol acyltransferase (18:1(9Z)/16:0/16:0) | 1,2-Diacyl-sn-glycerol(18:1(9Z)/16:0) + Phosphatidylcholine(20:5(5Z,8Z,11Z,14Z,17Z)/16:0) => 1-20:5(5Z,8Z,11Z,14Z,17Z)-2-lysophosphatidylcholine + Triacylglycerol (18:1(9Z)/16:0/16:0) | cytoplasm | 2.3.1.158 | 303064 | -
Phospholipid: diacylglycerol acyltransferase (18:1(9Z)/16:0/16:0) | 1,2-Diacyl-sn-glycerol(18:1(9Z)/16:0) + Phosphatidylcholine(22:6(4Z,7Z,10Z,13Z,16Z,19Z)/16:0) => 1-22:6(4Z,7Z,10Z,13Z,16Z,19Z)-2-lysophosphatidylcholine + Triacylglycerol (18:1(9Z)/16:0/16:0) | cytoplasm | 2.3.1.158 | 303064 | -
Phospholipid: diacylglycerol acyltransferase (18:1(9Z)/16:0/16:0) | 1,2-Diacyl-sn-glycerol(18:1(9Z)/16:0) + Phosphatidylcholine(18:2(9Z,12Z)/16:0) => 1-18:2(9Z,12Z)-2-lysophosphatidylcholine + Triacylglycerol (18:1(9Z)/16:0/16:0) | cytoplasm | 2.3.1.158 | 303064 | -
Phospholipid: diacylglycerol acyltransferase (18:1(9Z)/16:0/16:0) | 1,2-Diacyl-sn-glycerol(18:1(9Z)/16:0) + Phosphatidylethanolamine(14:0/16:0) => 1-14:0-2-lysophosphatidylethanolamine + Triacylglycerol (18:1(9Z)/16:0/16:0) | cytoplasm | 2.3.1.158 | 303064 | -
Phospholipid: diacylglycerol acyltransferase (18:1(9Z)/16:0/16:0) | 1,2-Diacyl-sn-glycerol(18:1(9Z)/16:0) + Phosphatidylethanolamine(16:0/16:0) => 1-16:0-2-lysophosphatidylethanolamine + Triacylglycerol (18:1(9Z)/16:0/16:0) | cytoplasm | 2.3.1.158 | 303064 | -
Phospholipid: diacylglycerol acyltransferase (18:1(9Z)/16:0/16:0) | 1,2-Diacyl-sn-glycerol(18:1(9Z)/16:0) + Phosphatidylethanolamine(16:1(9Z)/16:0) => 1-16:1(9Z)-2-lysophosphatidylethanolamine + Triacylglycerol (18:1(9Z)/16:0/16:0) | cytoplasm | 2.3.1.158 | 303064 | -
Phospholipid: diacylglycerol acyltransferase (18:1(9Z)/16:0/16:0) | 1,2-Diacyl-sn-glycerol(18:1(9Z)/16:0) + Phosphatidylethanolamine(18:0/16:0) => 1-18:0-2-lysophosphatidylethanolamine + Triacylglycerol (18:1(9Z)/16:0/16:0) | cytoplasm | 2.3.1.158 | 303064 | -
Phospholipid: diacylglycerol acyltransferase (18:1(9Z)/16:0/16:0) | 1,2-Diacyl-sn-glycerol(18:1(9Z)/16:0) + Phosphatidylethanolamine(18:1(9Z)/16:0) => 1-18:1(9Z)-2-lysophosphatidylethanolamine + Triacylglycerol (18:1(9Z)/16:0/16:0) | cytoplasm | 2.3.1.158 | 303064 | -
Phospholipid: diacylglycerol acyltransferase (18:1(9Z)/16:0/16:0) | 1,2-Diacyl-sn-glycerol(18:1(9Z)/16:0) + Phosphatidylethanolamine(20:5(5Z,8Z,11Z,14Z,17Z)/16:0) => 1-20:5(5Z,8Z,11Z,14Z,17Z)-2-lysophosphatidylethanolamine + Triacylglycerol (18:1(9Z)/16:0/16:0) | cytoplasm | 2.3.1.158 | 303064 | -
Phospholipid: diacylglycerol acyltransferase (18:1(9Z)/16:0/16:0) | 1,2-Diacyl-sn-glycerol(18:1(9Z)/16:0) + Phosphatidylethanolamine(22:6(4Z,7Z,10Z,13Z,16Z,19Z)/16:0) => 1-22:6(4Z,7Z,10Z,13Z,16Z,19Z)-2-lysophosphatidylethanolamine + Triacylglycerol (18:1(9Z)/16:0/16:0) | cytoplasm | 2.3.1.158 | 303064 | -
Phospholipid: diacylglycerol acyltransferase (18:1(9Z)/16:0/16:0) | 1,2-Diacyl-sn-glycerol(18:1(9Z)/16:0) + Phosphatidylethanolamine(18:2(9Z,12Z)/16:0) => 1-18:2(9Z,12Z)-2-lysophosphatidylethanolamine + Triacylglycerol (18:1(9Z)/16:0/16:0) | cytoplasm | 2.3.1.158 | 303064 | -
Phospholipid: diacylglycerol acyltransferase (16:0/20:4(5Z,8Z,11Z,14Z)/16:0) | Phosphatidylcholine(14:0/16:0) + 1,2-Diacyl-sn-glycerol(16:0/20:4(5Z,8Z,11Z,14Z)) => 1-14:0-2-lysophosphatidylcholine + Triacylglycerol (16:0/20:4(5Z,8Z,11Z,14Z)/16:0) | cytoplasm | 2.3.1.158 | 303064 | -
Phospholipid: diacylglycerol acyltransferase (16:0/20:4(5Z,8Z,11Z,14Z)/16:0) | Phosphatidylcholine(16:0/16:0) + 1,2-Diacyl-sn-glycerol(16:0/20:4(5Z,8Z,11Z,14Z)) => 1-16:0-2-lysophosphatidylcholine + Triacylglycerol (16:0/20:4(5Z,8Z,11Z,14Z)/16:0) | cytoplasm | 2.3.1.158 | 303064 | -
Phospholipid: diacylglycerol acyltransferase (16:0/20:4(5Z,8Z,11Z,14Z)/16:0) | Phosphatidylcholine(16:1(9Z)/16:0) + 1,2-Diacyl-sn-glycerol(16:0/20:4(5Z,8Z,11Z,14Z)) => 1-16:1(9Z)-2-lysophosphatidylcholine + Triacylglycerol (16:0/20:4(5Z,8Z,11Z,14Z)/16:0) | cytoplasm | 2.3.1.158 | 303064 | -
Phospholipid: diacylglycerol acyltransferase (16:0/20:4(5Z,8Z,11Z,14Z)/16:0) | Phosphatidylcholine(18:0/16:0) + 1,2-Diacyl-sn-glycerol(16:0/20:4(5Z,8Z,11Z,14Z)) => 1-18:0-2-lysophosphatidylcholine + Triacylglycerol (16:0/20:4(5Z,8Z,11Z,14Z)/16:0) | cytoplasm | 2.3.1.158 | 303064 | -
Phospholipid: diacylglycerol acyltransferase (16:0/20:4(5Z,8Z,11Z,14Z)/16:0) | Phosphatidylcholine(18:1(9Z)/16:0) + 1,2-Diacyl-sn-glycerol(16:0/20:4(5Z,8Z,11Z,14Z)) => 1-18:1(9Z)-2-lysophosphatidylcholine + Triacylglycerol (16:0/20:4(5Z,8Z,11Z,14Z)/16:0) | cytoplasm | 2.3.1.158 | 303064 | -
Phospholipid: diacylglycerol acyltransferase (16:0/20:4(5Z,8Z,11Z,14Z)/16:0) | Phosphatidylcholine(20:5(5Z,8Z,11Z,14Z,17Z)/16:0) + 1,2-Diacyl-sn-glycerol(16:0/20:4(5Z,8Z,11Z,14Z)) => 1-20:5(5Z,8Z,11Z,14Z,17Z)-2-lysophosphatidylcholine + Triacylglycerol (16:0/20:4(5Z,8Z,11Z,14Z)/16:0) | cytoplasm | 2.3.1.158 | 303064 | -
Phospholipid: diacylglycerol acyltransferase (16:0/20:4(5Z,8Z,11Z,14Z)/16:0) | Phosphatidylcholine(22:6(4Z,7Z,10Z,13Z,16Z,19Z)/16:0) + 1,2-Diacyl-sn-glycerol(16:0/20:4(5Z,8Z,11Z,14Z)) => 1-22:6(4Z,7Z,10Z,13Z,16Z,19Z)-2-lysophosphatidylcholine + Triacylglycerol (16:0/20:4(5Z,8Z,11Z,14Z)/16:0) | cytoplasm | 2.3.1.158 | 303064 | -
Phospholipid: diacylglycerol acyltransferase (16:0/20:4(5Z,8Z,11Z,14Z)/16:0) | Phosphatidylcholine(18:2(9Z,12Z)/16:0) + 1,2-Diacyl-sn-glycerol(16:0/20:4(5Z,8Z,11Z,14Z)) => 1-18:2(9Z,12Z)-2-lysophosphatidylcholine + Triacylglycerol (16:0/20:4(5Z,8Z,11Z,14Z)/16:0) | cytoplasm | 2.3.1.158 | 303064 | -
Phospholipid: diacylglycerol acyltransferase (16:0/20:4(5Z,8Z,11Z,14Z)/16:0) | 1,2-Diacyl-sn-glycerol(16:0/20:4(5Z,8Z,11Z,14Z)) + Phosphatidylethanolamine(14:0/16:0) => 1-14:0-2-lysophosphatidylethanolamine + Triacylglycerol (16:0/20:4(5Z,8Z,11Z,14Z)/16:0) | cytoplasm | 2.3.1.158 | 303064 | -
Phospholipid: diacylglycerol acyltransferase (16:0/20:4(5Z,8Z,11Z,14Z)/16:0) | 1,2-Diacyl-sn-glycerol(16:0/20:4(5Z,8Z,11Z,14Z)) + Phosphatidylethanolamine(16:0/16:0) => 1-16:0-2-lysophosphatidylethanolamine + Triacylglycerol (16:0/20:4(5Z,8Z,11Z,14Z)/16:0) | cytoplasm | 2.3.1.158 | 303064 | -
Phospholipid: diacylglycerol acyltransferase (16:0/20:4(5Z,8Z,11Z,14Z)/16:0) | 1,2-Diacyl-sn-glycerol(16:0/20:4(5Z,8Z,11Z,14Z)) + Phosphatidylethanolamine(16:1(9Z)/16:0) => 1-16:1(9Z)-2-lysophosphatidylethanolamine + Triacylglycerol (16:0/20:4(5Z,8Z,11Z,14Z)/16:0) | cytoplasm | 2.3.1.158 | 303064 | -
Phospholipid: diacylglycerol acyltransferase (16:0/20:4(5Z,8Z,11Z,14Z)/16:0) | 1,2-Diacyl-sn-glycerol(16:0/20:4(5Z,8Z,11Z,14Z)) + Phosphatidylethanolamine(18:0/16:0) => 1-18:0-2-lysophosphatidylethanolamine + Triacylglycerol (16:0/20:4(5Z,8Z,11Z,14Z)/16:0) | cytoplasm | 2.3.1.158 | 303064 | -
Phospholipid: diacylglycerol acyltransferase (16:0/20:4(5Z,8Z,11Z,14Z)/16:0) | 1,2-Diacyl-sn-glycerol(16:0/20:4(5Z,8Z,11Z,14Z)) + Phosphatidylethanolamine(18:1(9Z)/16:0) => 1-18:1(9Z)-2-lysophosphatidylethanolamine + Triacylglycerol (16:0/20:4(5Z,8Z,11Z,14Z)/16:0) | cytoplasm | 2.3.1.158 | 303064 | -
Phospholipid: diacylglycerol acyltransferase (16:0/20:4(5Z,8Z,11Z,14Z)/16:0) | 1,2-Diacyl-sn-glycerol(16:0/20:4(5Z,8Z,11Z,14Z)) + Phosphatidylethanolamine(20:5(5Z,8Z,11Z,14Z,17Z)/16:0) => 1-20:5(5Z,8Z,11Z,14Z,17Z)-2-lysophosphatidylethanolamine + Triacylglycerol (16:0/20:4(5Z,8Z,11Z,14Z)/16:0) | cytoplasm | 2.3.1.158 | 303064 | -
Phospholipid: diacylglycerol acyltransferase (16:0/20:4(5Z,8Z,11Z,14Z)/16:0) | 1,2-Diacyl-sn-glycerol(16:0/20:4(5Z,8Z,11Z,14Z)) + Phosphatidylethanolamine(22:6(4Z,7Z,10Z,13Z,16Z,19Z)/16:0) => 1-22:6(4Z,7Z,10Z,13Z,16Z,19Z)-2-lysophosphatidylethanolamine + Triacylglycerol (16:0/20:4(5Z,8Z,11Z,14Z)/16:0) | cytoplasm | 2.3.1.158 | 303064 | -
Phospholipid: diacylglycerol acyltransferase (16:0/20:4(5Z,8Z,11Z,14Z)/16:0) | 1,2-Diacyl-sn-glycerol(16:0/20:4(5Z,8Z,11Z,14Z)) + Phosphatidylethanolamine(18:2(9Z,12Z)/16:0) => 1-18:2(9Z,12Z)-2-lysophosphatidylethanolamine + Triacylglycerol (16:0/20:4(5Z,8Z,11Z,14Z)/16:0) | cytoplasm | 2.3.1.158 | 303064 | -
Phospholipid: diacylglycerol acyltransferase (16:1(9Z)/14:0/18:2(9Z,12Z)) | 1,2-Diacyl-sn-glycerol(16:1(9Z)/14:0) + Phosphatidylcholine(14:0/18:2(9Z,12Z)) => 1-14:0-2-lysophosphatidylcholine + Triacylglycerol (16:1(9Z)/14:0/18:2(9Z,12Z)) | cytoplasm | 2.3.1.158 | 303064 | -
Phospholipid: diacylglycerol acyltransferase (16:1(9Z)/14:0/18:2(9Z,12Z)) | 1,2-Diacyl-sn-glycerol(16:1(9Z)/14:0) + Phosphatidylcholine(16:0/18:2(9Z,12Z)) => 1-16:0-2-lysophosphatidylcholine + Triacylglycerol (16:1(9Z)/14:0/18:2(9Z,12Z)) | cytoplasm | 2.3.1.158 | 303064 | -
Phospholipid: diacylglycerol acyltransferase (16:1(9Z)/14:0/18:2(9Z,12Z)) | 1,2-Diacyl-sn-glycerol(16:1(9Z)/14:0) + Phosphatidylcholine(16:1(9Z)/18:2(9Z,12Z)) => 1-16:1(9Z)-2-lysophosphatidylcholine + Triacylglycerol (16:1(9Z)/14:0/18:2(9Z,12Z)) | cytoplasm | 2.3.1.158 | 303064 | -
Phospholipid: diacylglycerol acyltransferase (16:1(9Z)/14:0/18:2(9Z,12Z)) | 1,2-Diacyl-sn-glycerol(16:1(9Z)/14:0) + Phosphatidylcholine(18:0/18:2(9Z,12Z)) => 1-18:0-2-lysophosphatidylcholine + Triacylglycerol (16:1(9Z)/14:0/18:2(9Z,12Z)) | cytoplasm | 2.3.1.158 | 303064 | -
Phospholipid: diacylglycerol acyltransferase (16:1(9Z)/14:0/18:2(9Z,12Z)) | 1,2-Diacyl-sn-glycerol(16:1(9Z)/14:0) + Phosphatidylcholine(18:2(9Z,12Z)/18:2(9Z,12Z)) => 1-18:2(9Z,12Z)-2-lysophosphatidylcholine + Triacylglycerol (16:1(9Z)/14:0/18:2(9Z,12Z)) | cytoplasm | 2.3.1.158 | 303064 | -
Phospholipid: diacylglycerol acyltransferase (16:1(9Z)/14:0/18:2(9Z,12Z)) | 1,2-Diacyl-sn-glycerol(16:1(9Z)/14:0) + Phosphatidylcholine(18:1(9Z)/18:2(9Z,12Z)) => 1-18:1(9Z)-2-lysophosphatidylcholine + Triacylglycerol (16:1(9Z)/14:0/18:2(9Z,12Z)) | cytoplasm | 2.3.1.158 | 303064 | -
Phospholipid: diacylglycerol acyltransferase (16:1(9Z)/14:0/18:2(9Z,12Z)) | 1,2-Diacyl-sn-glycerol(16:1(9Z)/14:0) + Phosphatidylcholine(20:5(5Z,8Z,11Z,14Z,17Z)/18:2(9Z,12Z)) => 1-20:5(5Z,8Z,11Z,14Z,17Z)-2-lysophosphatidylcholine + Triacylglycerol (16:1(9Z)/14:0/18:2(9Z,12Z)) | cytoplasm | 2.3.1.158 | 303064 | -
Phospholipid: diacylglycerol acyltransferase (16:1(9Z)/14:0/18:2(9Z,12Z)) | 1,2-Diacyl-sn-glycerol(16:1(9Z)/14:0) + Phosphatidylcholine(22:6(4Z,7Z,10Z,13Z,16Z,19Z)/18:2(9Z,12Z)) => 1-22:6(4Z,7Z,10Z,13Z,16Z,19Z)-2-lysophosphatidylcholine + Triacylglycerol (16:1(9Z)/14:0/18:2(9Z,12Z)) | cytoplasm | 2.3.1.158 | 303064 | -
Phospholipid: diacylglycerol acyltransferase (16:1(9Z)/14:0/18:2(9Z,12Z)) | 1,2-Diacyl-sn-glycerol(16:1(9Z)/14:0) + Phosphatidylethanolamine(14:0/18:2(9Z,12Z)) => 1-14:0-2-lysophosphatidylethanolamine + Triacylglycerol (16:1(9Z)/14:0/18:2(9Z,12Z)) | cytoplasm | 2.3.1.158 | 303064 | -
Phospholipid: diacylglycerol acyltransferase (16:1(9Z)/14:0/18:2(9Z,12Z)) | 1,2-Diacyl-sn-glycerol(16:1(9Z)/14:0) + Phosphatidylethanolamine(16:0/18:2(9Z,12Z)) => 1-16:0-2-lysophosphatidylethanolamine + Triacylglycerol (16:1(9Z)/14:0/18:2(9Z,12Z)) | cytoplasm | 2.3.1.158 | 303064 | -
Phospholipid: diacylglycerol acyltransferase (16:1(9Z)/14:0/18:2(9Z,12Z)) | 1,2-Diacyl-sn-glycerol(16:1(9Z)/14:0) + Phosphatidylethanolamine(16:1(9Z)/18:2(9Z,12Z)) => 1-16:1(9Z)-2-lysophosphatidylethanolamine + Triacylglycerol (16:1(9Z)/14:0/18:2(9Z,12Z)) | cytoplasm | 2.3.1.158 | 303064 | -
Phospholipid: diacylglycerol acyltransferase (16:1(9Z)/14:0/18:2(9Z,12Z)) | 1,2-Diacyl-sn-glycerol(16:1(9Z)/14:0) + Phosphatidylethanolamine(18:0/18:2(9Z,12Z)) => 1-18:0-2-lysophosphatidylethanolamine + Triacylglycerol (16:1(9Z)/14:0/18:2(9Z,12Z)) | cytoplasm | 2.3.1.158 | 303064 | -
Phospholipid: diacylglycerol acyltransferase (16:1(9Z)/14:0/18:2(9Z,12Z)) | 1,2-Diacyl-sn-glycerol(16:1(9Z)/14:0) + Phosphatidylethanolamine(18:2(9Z,12Z)/18:2(9Z,12Z)) => 1-18:2(9Z,12Z)-2-lysophosphatidylethanolamine + Triacylglycerol (16:1(9Z)/14:0/18:2(9Z,12Z)) | cytoplasm | 2.3.1.158 | 303064 | -
Phospholipid: diacylglycerol acyltransferase (16:1(9Z)/14:0/18:2(9Z,12Z)) | 1,2-Diacyl-sn-glycerol(16:1(9Z)/14:0) + Phosphatidylethanolamine(18:1(9Z)/18:2(9Z,12Z)) => 1-18:1(9Z)-2-lysophosphatidylethanolamine + Triacylglycerol (16:1(9Z)/14:0/18:2(9Z,12Z)) | cytoplasm | 2.3.1.158 | 303064 | -
Phospholipid: diacylglycerol acyltransferase (16:1(9Z)/14:0/18:2(9Z,12Z)) | 1,2-Diacyl-sn-glycerol(16:1(9Z)/14:0) + Phosphatidylethanolamine(20:5(5Z,8Z,11Z,14Z,17Z)/18:2(9Z,12Z)) => 1-20:5(5Z,8Z,11Z,14Z,17Z)-2-lysophosphatidylethanolamine + Triacylglycerol (16:1(9Z)/14:0/18:2(9Z,12Z)) | cytoplasm | 2.3.1.158 | 303064 | -
Phospholipid: diacylglycerol acyltransferase (16:1(9Z)/14:0/18:2(9Z,12Z)) | 1,2-Diacyl-sn-glycerol(16:1(9Z)/14:0) + Phosphatidylethanolamine(22:6(4Z,7Z,10Z,13Z,16Z,19Z)/18:2(9Z,12Z)) => 1-22:6(4Z,7Z,10Z,13Z,16Z,19Z)-2-lysophosphatidylethanolamine + Triacylglycerol (16:1(9Z)/14:0/18:2(9Z,12Z)) | cytoplasm | 2.3.1.158 | 303064 | -
Phospholipid: diacylglycerol acyltransferase (16:0/16:0/18:2(9Z,12Z)) | 1,2-Diacyl-sn-glycerol(16:0/16:0) + Phosphatidylcholine(14:0/18:2(9Z,12Z)) => 1-14:0-2-lysophosphatidylcholine + Triacylglycerol (16:0/16:0/18:2(9Z,12Z)) | cytoplasm | 2.3.1.158 | 303064 | -
Phospholipid: diacylglycerol acyltransferase (16:0/16:0/18:2(9Z,12Z)) | 1,2-Diacyl-sn-glycerol(16:0/16:0) + Phosphatidylcholine(16:0/18:2(9Z,12Z)) => 1-16:0-2-lysophosphatidylcholine + Triacylglycerol (16:0/16:0/18:2(9Z,12Z)) | cytoplasm | 2.3.1.158 | 303064 | -
Phospholipid: diacylglycerol acyltransferase (16:0/16:0/18:2(9Z,12Z)) | 1,2-Diacyl-sn-glycerol(16:0/16:0) + Phosphatidylcholine(16:1(9Z)/18:2(9Z,12Z)) => 1-16:1(9Z)-2-lysophosphatidylcholine + Triacylglycerol (16:0/16:0/18:2(9Z,12Z)) | cytoplasm | 2.3.1.158 | 303064 | -
Phospholipid: diacylglycerol acyltransferase (16:0/16:0/18:2(9Z,12Z)) | 1,2-Diacyl-sn-glycerol(16:0/16:0) + Phosphatidylcholine(18:0/18:2(9Z,12Z)) => 1-18:0-2-lysophosphatidylcholine + Triacylglycerol (16:0/16:0/18:2(9Z,12Z)) | cytoplasm | 2.3.1.158 | 303064 | -
Phospholipid: diacylglycerol acyltransferase (16:0/16:0/18:2(9Z,12Z)) | 1,2-Diacyl-sn-glycerol(16:0/16:0) + Phosphatidylcholine(18:2(9Z,12Z)/18:2(9Z,12Z)) => 1-18:2(9Z,12Z)-2-lysophosphatidylcholine + Triacylglycerol (16:0/16:0/18:2(9Z,12Z)) | cytoplasm | 2.3.1.158 | 303064 | -
Phospholipid: diacylglycerol acyltransferase (16:0/16:0/18:2(9Z,12Z)) | 1,2-Diacyl-sn-glycerol(16:0/16:0) + Phosphatidylcholine(18:1(9Z)/18:2(9Z,12Z)) => 1-18:1(9Z)-2-lysophosphatidylcholine + Triacylglycerol (16:0/16:0/18:2(9Z,12Z)) | cytoplasm | 2.3.1.158 | 303064 | -
Phospholipid: diacylglycerol acyltransferase (16:0/16:0/18:2(9Z,12Z)) | 1,2-Diacyl-sn-glycerol(16:0/16:0) + Phosphatidylcholine(20:5(5Z,8Z,11Z,14Z,17Z)/18:2(9Z,12Z)) => 1-20:5(5Z,8Z,11Z,14Z,17Z)-2-lysophosphatidylcholine + Triacylglycerol (16:0/16:0/18:2(9Z,12Z)) | cytoplasm | 2.3.1.158 | 303064 | -
Phospholipid: diacylglycerol acyltransferase (16:0/16:0/18:2(9Z,12Z)) | 1,2-Diacyl-sn-glycerol(16:0/16:0) + Phosphatidylcholine(22:6(4Z,7Z,10Z,13Z,16Z,19Z)/18:2(9Z,12Z)) => 1-22:6(4Z,7Z,10Z,13Z,16Z,19Z)-2-lysophosphatidylcholine + Triacylglycerol (16:0/16:0/18:2(9Z,12Z)) | cytoplasm | 2.3.1.158 | 303064 | -
Phospholipid: diacylglycerol acyltransferase (16:0/16:0/18:2(9Z,12Z)) | 1,2-Diacyl-sn-glycerol(16:0/16:0) + Phosphatidylethanolamine(14:0/18:2(9Z,12Z)) => 1-14:0-2-lysophosphatidylethanolamine + Triacylglycerol (16:0/16:0/18:2(9Z,12Z)) | cytoplasm | 2.3.1.158 | 303064 | -
Phospholipid: diacylglycerol acyltransferase (16:0/16:0/18:2(9Z,12Z)) | 1,2-Diacyl-sn-glycerol(16:0/16:0) + Phosphatidylethanolamine(16:0/18:2(9Z,12Z)) => 1-16:0-2-lysophosphatidylethanolamine + Triacylglycerol (16:0/16:0/18:2(9Z,12Z)) | cytoplasm | 2.3.1.158 | 303064 | -
Phospholipid: diacylglycerol acyltransferase (16:0/16:0/18:2(9Z,12Z)) | 1,2-Diacyl-sn-glycerol(16:0/16:0) + Phosphatidylethanolamine(16:1(9Z)/18:2(9Z,12Z)) => 1-16:1(9Z)-2-lysophosphatidylethanolamine + Triacylglycerol (16:0/16:0/18:2(9Z,12Z)) | cytoplasm | 2.3.1.158 | 303064 | -
Phospholipid: diacylglycerol acyltransferase (16:0/16:0/18:2(9Z,12Z)) | 1,2-Diacyl-sn-glycerol(16:0/16:0) + Phosphatidylethanolamine(18:0/18:2(9Z,12Z)) => 1-18:0-2-lysophosphatidylethanolamine + Triacylglycerol (16:0/16:0/18:2(9Z,12Z)) | cytoplasm | 2.3.1.158 | 303064 | -
Phospholipid: diacylglycerol acyltransferase (16:0/16:0/18:2(9Z,12Z)) | 1,2-Diacyl-sn-glycerol(16:0/16:0) + Phosphatidylethanolamine(18:2(9Z,12Z)/18:2(9Z,12Z)) => 1-18:2(9Z,12Z)-2-lysophosphatidylethanolamine + Triacylglycerol (16:0/16:0/18:2(9Z,12Z)) | cytoplasm | 2.3.1.158 | 303064 | -
Phospholipid: diacylglycerol acyltransferase (16:0/16:0/18:2(9Z,12Z)) | 1,2-Diacyl-sn-glycerol(16:0/16:0) + Phosphatidylethanolamine(18:1(9Z)/18:2(9Z,12Z)) => 1-18:1(9Z)-2-lysophosphatidylethanolamine + Triacylglycerol (16:0/16:0/18:2(9Z,12Z)) | cytoplasm | 2.3.1.158 | 303064 | -
Phospholipid: diacylglycerol acyltransferase (16:0/16:0/18:2(9Z,12Z)) | 1,2-Diacyl-sn-glycerol(16:0/16:0) + Phosphatidylethanolamine(20:5(5Z,8Z,11Z,14Z,17Z)/18:2(9Z,12Z)) => 1-20:5(5Z,8Z,11Z,14Z,17Z)-2-lysophosphatidylethanolamine + Triacylglycerol (16:0/16:0/18:2(9Z,12Z)) | cytoplasm | 2.3.1.158 | 303064 | -
Phospholipid: diacylglycerol acyltransferase (16:0/16:0/18:2(9Z,12Z)) | 1,2-Diacyl-sn-glycerol(16:0/16:0) + Phosphatidylethanolamine(22:6(4Z,7Z,10Z,13Z,16Z,19Z)/18:2(9Z,12Z)) => 1-22:6(4Z,7Z,10Z,13Z,16Z,19Z)-2-lysophosphatidylethanolamine + Triacylglycerol (16:0/16:0/18:2(9Z,12Z)) | cytoplasm | 2.3.1.158 | 303064 | -
Phospholipid: diacylglycerol acyltransferase (18:2(9Z,12Z)/20:5(5Z,8Z,11Z,14Z,17Z)/20:4(5Z,8Z,11Z,14Z)) | Phosphatidylcholine(14:0/20:4(5Z,8Z,11Z,14Z)) + 1,2-Diacyl-sn-glycerol(18:2(9Z,12Z)/20:5(5Z,8Z,11Z,14Z,17Z)) => 1-14:0-2-lysophosphatidylcholine + Triacylglycerol (18:2(9Z,12Z)/20:5(5Z,8Z,11Z,14Z,17Z)/20:4(5Z,8Z,11Z,14Z)) | cytoplasm | 2.3.1.158 | 303064 | -
Phospholipid: diacylglycerol acyltransferase (18:2(9Z,12Z)/20:5(5Z,8Z,11Z,14Z,17Z)/20:4(5Z,8Z,11Z,14Z)) | Phosphatidylcholine(16:0/20:4(5Z,8Z,11Z,14Z)) + 1,2-Diacyl-sn-glycerol(18:2(9Z,12Z)/20:5(5Z,8Z,11Z,14Z,17Z)) => 1-16:0-2-lysophosphatidylcholine + Triacylglycerol (18:2(9Z,12Z)/20:5(5Z,8Z,11Z,14Z,17Z)/20:4(5Z,8Z,11Z,14Z)) | cytoplasm | 2.3.1.158 | 303064 | -
Phospholipid: diacylglycerol acyltransferase (18:2(9Z,12Z)/20:5(5Z,8Z,11Z,14Z,17Z)/20:4(5Z,8Z,11Z,14Z)) | Phosphatidylcholine(16:1(9Z)/20:4(5Z,8Z,11Z,14Z)) + 1,2-Diacyl-sn-glycerol(18:2(9Z,12Z)/20:5(5Z,8Z,11Z,14Z,17Z)) => 1-16:1(9Z)-2-lysophosphatidylcholine + Triacylglycerol (18:2(9Z,12Z)/20:5(5Z,8Z,11Z,14Z,17Z)/20:4(5Z,8Z,11Z,14Z)) | cytoplasm | 2.3.1.158 | 303064 | -
Phospholipid: diacylglycerol acyltransferase (18:2(9Z,12Z)/20:5(5Z,8Z,11Z,14Z,17Z)/20:4(5Z,8Z,11Z,14Z)) | Phosphatidylcholine(18:0/20:4(5Z,8Z,11Z,14Z)) + 1,2-Diacyl-sn-glycerol(18:2(9Z,12Z)/20:5(5Z,8Z,11Z,14Z,17Z)) => 1-18:0-2-lysophosphatidylcholine + Triacylglycerol (18:2(9Z,12Z)/20:5(5Z,8Z,11Z,14Z,17Z)/20:4(5Z,8Z,11Z,14Z)) | cytoplasm | 2.3.1.158 | 303064 | -
Phospholipid: diacylglycerol acyltransferase (18:2(9Z,12Z)/20:5(5Z,8Z,11Z,14Z,17Z)/20:4(5Z,8Z,11Z,14Z)) | Phosphatidylcholine(18:2(9Z,12Z)/20:4(5Z,8Z,11Z,14Z)) + 1,2-Diacyl-sn-glycerol(18:2(9Z,12Z)/20:5(5Z,8Z,11Z,14Z,17Z)) => 1-18:2(9Z,12Z)-2-lysophosphatidylcholine + Triacylglycerol (18:2(9Z,12Z)/20:5(5Z,8Z,11Z,14Z,17Z)/20:4(5Z,8Z,11Z,14Z)) | cytoplasm | 2.3.1.158 | 303064 | -
Phospholipid: diacylglycerol acyltransferase (18:2(9Z,12Z)/20:5(5Z,8Z,11Z,14Z,17Z)/20:4(5Z,8Z,11Z,14Z)) | Phosphatidylcholine(18:1(9Z)/20:4(5Z,8Z,11Z,14Z)) + 1,2-Diacyl-sn-glycerol(18:2(9Z,12Z)/20:5(5Z,8Z,11Z,14Z,17Z)) => 1-18:1(9Z)-2-lysophosphatidylcholine + Triacylglycerol (18:2(9Z,12Z)/20:5(5Z,8Z,11Z,14Z,17Z)/20:4(5Z,8Z,11Z,14Z)) | cytoplasm | 2.3.1.158 | 303064 | -
Phospholipid: diacylglycerol acyltransferase (18:2(9Z,12Z)/20:5(5Z,8Z,11Z,14Z,17Z)/20:4(5Z,8Z,11Z,14Z)) | Phosphatidylcholine(20:5(5Z,8Z,11Z,14Z,17Z)/20:4(5Z,8Z,11Z,14Z)) + 1,2-Diacyl-sn-glycerol(18:2(9Z,12Z)/20:5(5Z,8Z,11Z,14Z,17Z)) => 1-20:5(5Z,8Z,11Z,14Z,17Z)-2-lysophosphatidylcholine + Triacylglycerol (18:2(9Z,12Z)/20:5(5Z,8Z,11Z,14Z,17Z)/20:4(5Z,8Z,11Z,14Z)) | cytoplasm | 2.3.1.158 | 303064 | -
Phospholipid: diacylglycerol acyltransferase (18:2(9Z,12Z)/20:5(5Z,8Z,11Z,14Z,17Z)/20:4(5Z,8Z,11Z,14Z)) | Phosphatidylcholine(22:6(4Z,7Z,10Z,13Z,16Z,19Z)/20:4(5Z,8Z,11Z,14Z)) + 1,2-Diacyl-sn-glycerol(18:2(9Z,12Z)/20:5(5Z,8Z,11Z,14Z,17Z)) => 1-22:6(4Z,7Z,10Z,13Z,16Z,19Z)-2-lysophosphatidylcholine + Triacylglycerol (18:2(9Z,12Z)/20:5(5Z,8Z,11Z,14Z,17Z)/20:4(5Z,8Z,11Z,14Z)) | cytoplasm | 2.3.1.158 | 303064 | -
Phospholipid: diacylglycerol acyltransferase (18:2(9Z,12Z)/20:5(5Z,8Z,11Z,14Z,17Z)/20:4(5Z,8Z,11Z,14Z)) | 1,2-Diacyl-sn-glycerol(18:2(9Z,12Z)/20:5(5Z,8Z,11Z,14Z,17Z)) + Phosphatidylethanolamine(14:0/20:4(5Z,8Z,11Z,14Z)) => 1-14:0-2-lysophosphatidylethanolamine + Triacylglycerol (18:2(9Z,12Z)/20:5(5Z,8Z,11Z,14Z,17Z)/20:4(5Z,8Z,11Z,14Z)) | cytoplasm | 2.3.1.158 | 303064 | -
Phospholipid: diacylglycerol acyltransferase (18:2(9Z,12Z)/20:5(5Z,8Z,11Z,14Z,17Z)/20:4(5Z,8Z,11Z,14Z)) | 1,2-Diacyl-sn-glycerol(18:2(9Z,12Z)/20:5(5Z,8Z,11Z,14Z,17Z)) + Phosphatidylethanolamine(16:0/20:4(5Z,8Z,11Z,14Z)) => 1-16:0-2-lysophosphatidylethanolamine + Triacylglycerol (18:2(9Z,12Z)/20:5(5Z,8Z,11Z,14Z,17Z)/20:4(5Z,8Z,11Z,14Z)) | cytoplasm | 2.3.1.158 | 303064 | -
Phospholipid: diacylglycerol acyltransferase (18:2(9Z,12Z)/20:5(5Z,8Z,11Z,14Z,17Z)/20:4(5Z,8Z,11Z,14Z)) | 1,2-Diacyl-sn-glycerol(18:2(9Z,12Z)/20:5(5Z,8Z,11Z,14Z,17Z)) + Phosphatidylethanolamine(16:1(9Z)/20:4(5Z,8Z,11Z,14Z)) => 1-16:1(9Z)-2-lysophosphatidylethanolamine + Triacylglycerol (18:2(9Z,12Z)/20:5(5Z,8Z,11Z,14Z,17Z)/20:4(5Z,8Z,11Z,14Z)) | cytoplasm | 2.3.1.158 | 303064 | -
Phospholipid: diacylglycerol acyltransferase (18:2(9Z,12Z)/20:5(5Z,8Z,11Z,14Z,17Z)/20:4(5Z,8Z,11Z,14Z)) | 1,2-Diacyl-sn-glycerol(18:2(9Z,12Z)/20:5(5Z,8Z,11Z,14Z,17Z)) + Phosphatidylethanolamine(18:0/20:4(5Z,8Z,11Z,14Z)) => 1-18:0-2-lysophosphatidylethanolamine + Triacylglycerol (18:2(9Z,12Z)/20:5(5Z,8Z,11Z,14Z,17Z)/20:4(5Z,8Z,11Z,14Z)) | cytoplasm | 2.3.1.158 | 303064 | -
Phospholipid: diacylglycerol acyltransferase (18:2(9Z,12Z)/20:5(5Z,8Z,11Z,14Z,17Z)/20:4(5Z,8Z,11Z,14Z)) | 1,2-Diacyl-sn-glycerol(18:2(9Z,12Z)/20:5(5Z,8Z,11Z,14Z,17Z)) + Phosphatidylethanolamine(18:2(9Z,12Z)/20:4(5Z,8Z,11Z,14Z)) => 1-18:2(9Z,12Z)-2-lysophosphatidylethanolamine + Triacylglycerol (18:2(9Z,12Z)/20:5(5Z,8Z,11Z,14Z,17Z)/20:4(5Z,8Z,11Z,14Z)) | cytoplasm | 2.3.1.158 | 303064 | -
Phospholipid: diacylglycerol acyltransferase (18:2(9Z,12Z)/20:5(5Z,8Z,11Z,14Z,17Z)/20:4(5Z,8Z,11Z,14Z)) | 1,2-Diacyl-sn-glycerol(18:2(9Z,12Z)/20:5(5Z,8Z,11Z,14Z,17Z)) + Phosphatidylethanolamine(18:1(9Z)/20:4(5Z,8Z,11Z,14Z)) => 1-18:1(9Z)-2-lysophosphatidylethanolamine + Triacylglycerol (18:2(9Z,12Z)/20:5(5Z,8Z,11Z,14Z,17Z)/20:4(5Z,8Z,11Z,14Z)) | cytoplasm | 2.3.1.158 | 303064 | -
Phospholipid: diacylglycerol acyltransferase (18:2(9Z,12Z)/20:5(5Z,8Z,11Z,14Z,17Z)/20:4(5Z,8Z,11Z,14Z)) | 1,2-Diacyl-sn-glycerol(18:2(9Z,12Z)/20:5(5Z,8Z,11Z,14Z,17Z)) + Phosphatidylethanolamine(20:5(5Z,8Z,11Z,14Z,17Z)/20:4(5Z,8Z,11Z,14Z)) => 1-20:5(5Z,8Z,11Z,14Z,17Z)-2-lysophosphatidylethanolamine + Triacylglycerol (18:2(9Z,12Z)/20:5(5Z,8Z,11Z,14Z,17Z)/20:4(5Z,8Z,11Z,14Z)) | cytoplasm | 2.3.1.158 | 303064 | -
Phospholipid: diacylglycerol acyltransferase (18:2(9Z,12Z)/20:5(5Z,8Z,11Z,14Z,17Z)/20:4(5Z,8Z,11Z,14Z)) | 1,2-Diacyl-sn-glycerol(18:2(9Z,12Z)/20:5(5Z,8Z,11Z,14Z,17Z)) + Phosphatidylethanolamine(22:6(4Z,7Z,10Z,13Z,16Z,19Z)/20:4(5Z,8Z,11Z,14Z)) => 1-22:6(4Z,7Z,10Z,13Z,16Z,19Z)-2-lysophosphatidylethanolamine + Triacylglycerol (18:2(9Z,12Z)/20:5(5Z,8Z,11Z,14Z,17Z)/20:4(5Z,8Z,11Z,14Z)) | cytoplasm | 2.3.1.158 | 303064 | -
Phospholipid: diacylglycerol acyltransferase (18:2(9Z,12Z)/20:5(5Z,8Z,11Z,14Z,17Z)/18:2(9Z,12Z)) | Phosphatidylcholine(14:0/18:2(9Z,12Z)) + 1,2-Diacyl-sn-glycerol(18:2(9Z,12Z)/20:5(5Z,8Z,11Z,14Z,17Z)) => 1-14:0-2-lysophosphatidylcholine + Triacylglycerol (18:2(9Z,12Z)/20:5(5Z,8Z,11Z,14Z,17Z)/18:2(9Z,12Z)) | cytoplasm | 2.3.1.158 | 303064 | -
Phospholipid: diacylglycerol acyltransferase (18:2(9Z,12Z)/20:5(5Z,8Z,11Z,14Z,17Z)/18:2(9Z,12Z)) | Phosphatidylcholine(16:0/18:2(9Z,12Z)) + 1,2-Diacyl-sn-glycerol(18:2(9Z,12Z)/20:5(5Z,8Z,11Z,14Z,17Z)) => 1-16:0-2-lysophosphatidylcholine + Triacylglycerol (18:2(9Z,12Z)/20:5(5Z,8Z,11Z,14Z,17Z)/18:2(9Z,12Z)) | cytoplasm | 2.3.1.158 | 303064 | -
Phospholipid: diacylglycerol acyltransferase (18:2(9Z,12Z)/20:5(5Z,8Z,11Z,14Z,17Z)/18:2(9Z,12Z)) | Phosphatidylcholine(16:1(9Z)/18:2(9Z,12Z)) + 1,2-Diacyl-sn-glycerol(18:2(9Z,12Z)/20:5(5Z,8Z,11Z,14Z,17Z)) => 1-16:1(9Z)-2-lysophosphatidylcholine + Triacylglycerol (18:2(9Z,12Z)/20:5(5Z,8Z,11Z,14Z,17Z)/18:2(9Z,12Z)) | cytoplasm | 2.3.1.158 | 303064 | -
Phospholipid: diacylglycerol acyltransferase (18:2(9Z,12Z)/20:5(5Z,8Z,11Z,14Z,17Z)/18:2(9Z,12Z)) | Phosphatidylcholine(18:0/18:2(9Z,12Z)) + 1,2-Diacyl-sn-glycerol(18:2(9Z,12Z)/20:5(5Z,8Z,11Z,14Z,17Z)) => 1-18:0-2-lysophosphatidylcholine + Triacylglycerol (18:2(9Z,12Z)/20:5(5Z,8Z,11Z,14Z,17Z)/18:2(9Z,12Z)) | cytoplasm | 2.3.1.158 | 303064 | -
Phospholipid: diacylglycerol acyltransferase (18:2(9Z,12Z)/20:5(5Z,8Z,11Z,14Z,17Z)/18:2(9Z,12Z)) | Phosphatidylcholine(18:2(9Z,12Z)/18:2(9Z,12Z)) + 1,2-Diacyl-sn-glycerol(18:2(9Z,12Z)/20:5(5Z,8Z,11Z,14Z,17Z)) => 1-18:2(9Z,12Z)-2-lysophosphatidylcholine + Triacylglycerol (18:2(9Z,12Z)/20:5(5Z,8Z,11Z,14Z,17Z)/18:2(9Z,12Z)) | cytoplasm | 2.3.1.158 | 303064 | -
Phospholipid: diacylglycerol acyltransferase (18:2(9Z,12Z)/20:5(5Z,8Z,11Z,14Z,17Z)/18:2(9Z,12Z)) | Phosphatidylcholine(18:1(9Z)/18:2(9Z,12Z)) + 1,2-Diacyl-sn-glycerol(18:2(9Z,12Z)/20:5(5Z,8Z,11Z,14Z,17Z)) => 1-18:1(9Z)-2-lysophosphatidylcholine + Triacylglycerol (18:2(9Z,12Z)/20:5(5Z,8Z,11Z,14Z,17Z)/18:2(9Z,12Z)) | cytoplasm | 2.3.1.158 | 303064 | -
Phospholipid: diacylglycerol acyltransferase (18:2(9Z,12Z)/20:5(5Z,8Z,11Z,14Z,17Z)/18:2(9Z,12Z)) | Phosphatidylcholine(20:5(5Z,8Z,11Z,14Z,17Z)/18:2(9Z,12Z)) + 1,2-Diacyl-sn-glycerol(18:2(9Z,12Z)/20:5(5Z,8Z,11Z,14Z,17Z)) => 1-20:5(5Z,8Z,11Z,14Z,17Z)-2-lysophosphatidylcholine + Triacylglycerol (18:2(9Z,12Z)/20:5(5Z,8Z,11Z,14Z,17Z)/18:2(9Z,12Z)) | cytoplasm | 2.3.1.158 | 303064 | -
Phospholipid: diacylglycerol acyltransferase (18:2(9Z,12Z)/20:5(5Z,8Z,11Z,14Z,17Z)/18:2(9Z,12Z)) | Phosphatidylcholine(22:6(4Z,7Z,10Z,13Z,16Z,19Z)/18:2(9Z,12Z)) + 1,2-Diacyl-sn-glycerol(18:2(9Z,12Z)/20:5(5Z,8Z,11Z,14Z,17Z)) => 1-22:6(4Z,7Z,10Z,13Z,16Z,19Z)-2-lysophosphatidylcholine + Triacylglycerol (18:2(9Z,12Z)/20:5(5Z,8Z,11Z,14Z,17Z)/18:2(9Z,12Z)) | cytoplasm | 2.3.1.158 | 303064 | -
Phospholipid: diacylglycerol acyltransferase (18:2(9Z,12Z)/20:5(5Z,8Z,11Z,14Z,17Z)/18:2(9Z,12Z)) | 1,2-Diacyl-sn-glycerol(18:2(9Z,12Z)/20:5(5Z,8Z,11Z,14Z,17Z)) + Phosphatidylethanolamine(14:0/18:2(9Z,12Z)) => 1-14:0-2-lysophosphatidylethanolamine + Triacylglycerol (18:2(9Z,12Z)/20:5(5Z,8Z,11Z,14Z,17Z)/18:2(9Z,12Z)) | cytoplasm | 2.3.1.158 | 303064 | -
Phospholipid: diacylglycerol acyltransferase (18:2(9Z,12Z)/20:5(5Z,8Z,11Z,14Z,17Z)/18:2(9Z,12Z)) | 1,2-Diacyl-sn-glycerol(18:2(9Z,12Z)/20:5(5Z,8Z,11Z,14Z,17Z)) + Phosphatidylethanolamine(16:0/18:2(9Z,12Z)) => 1-16:0-2-lysophosphatidylethanolamine + Triacylglycerol (18:2(9Z,12Z)/20:5(5Z,8Z,11Z,14Z,17Z)/18:2(9Z,12Z)) | cytoplasm | 2.3.1.158 | 303064 | -
Phospholipid: diacylglycerol acyltransferase (18:2(9Z,12Z)/20:5(5Z,8Z,11Z,14Z,17Z)/18:2(9Z,12Z)) | 1,2-Diacyl-sn-glycerol(18:2(9Z,12Z)/20:5(5Z,8Z,11Z,14Z,17Z)) + Phosphatidylethanolamine(16:1(9Z)/18:2(9Z,12Z)) => 1-16:1(9Z)-2-lysophosphatidylethanolamine + Triacylglycerol (18:2(9Z,12Z)/20:5(5Z,8Z,11Z,14Z,17Z)/18:2(9Z,12Z)) | cytoplasm | 2.3.1.158 | 303064 | -
Phospholipid: diacylglycerol acyltransferase (18:2(9Z,12Z)/20:5(5Z,8Z,11Z,14Z,17Z)/18:2(9Z,12Z)) | 1,2-Diacyl-sn-glycerol(18:2(9Z,12Z)/20:5(5Z,8Z,11Z,14Z,17Z)) + Phosphatidylethanolamine(18:0/18:2(9Z,12Z)) => 1-18:0-2-lysophosphatidylethanolamine + Triacylglycerol (18:2(9Z,12Z)/20:5(5Z,8Z,11Z,14Z,17Z)/18:2(9Z,12Z)) | cytoplasm | 2.3.1.158 | 303064 | -
Phospholipid: diacylglycerol acyltransferase (18:2(9Z,12Z)/20:5(5Z,8Z,11Z,14Z,17Z)/18:2(9Z,12Z)) | 1,2-Diacyl-sn-glycerol(18:2(9Z,12Z)/20:5(5Z,8Z,11Z,14Z,17Z)) + Phosphatidylethanolamine(18:2(9Z,12Z)/18:2(9Z,12Z)) => 1-18:2(9Z,12Z)-2-lysophosphatidylethanolamine + Triacylglycerol (18:2(9Z,12Z)/20:5(5Z,8Z,11Z,14Z,17Z)/18:2(9Z,12Z)) | cytoplasm | 2.3.1.158 | 303064 | -
Phospholipid: diacylglycerol acyltransferase (18:2(9Z,12Z)/20:5(5Z,8Z,11Z,14Z,17Z)/18:2(9Z,12Z)) | 1,2-Diacyl-sn-glycerol(18:2(9Z,12Z)/20:5(5Z,8Z,11Z,14Z,17Z)) + Phosphatidylethanolamine(18:1(9Z)/18:2(9Z,12Z)) => 1-18:1(9Z)-2-lysophosphatidylethanolamine + Triacylglycerol (18:2(9Z,12Z)/20:5(5Z,8Z,11Z,14Z,17Z)/18:2(9Z,12Z)) | cytoplasm | 2.3.1.158 | 303064 | -
Phospholipid: diacylglycerol acyltransferase (18:2(9Z,12Z)/20:5(5Z,8Z,11Z,14Z,17Z)/18:2(9Z,12Z)) | 1,2-Diacyl-sn-glycerol(18:2(9Z,12Z)/20:5(5Z,8Z,11Z,14Z,17Z)) + Phosphatidylethanolamine(20:5(5Z,8Z,11Z,14Z,17Z)/18:2(9Z,12Z)) => 1-20:5(5Z,8Z,11Z,14Z,17Z)-2-lysophosphatidylethanolamine + Triacylglycerol (18:2(9Z,12Z)/20:5(5Z,8Z,11Z,14Z,17Z)/18:2(9Z,12Z)) | cytoplasm | 2.3.1.158 | 303064 | -
Phospholipid: diacylglycerol acyltransferase (18:2(9Z,12Z)/20:5(5Z,8Z,11Z,14Z,17Z)/18:2(9Z,12Z)) | 1,2-Diacyl-sn-glycerol(18:2(9Z,12Z)/20:5(5Z,8Z,11Z,14Z,17Z)) + Phosphatidylethanolamine(22:6(4Z,7Z,10Z,13Z,16Z,19Z)/18:2(9Z,12Z)) => 1-22:6(4Z,7Z,10Z,13Z,16Z,19Z)-2-lysophosphatidylethanolamine + Triacylglycerol (18:2(9Z,12Z)/20:5(5Z,8Z,11Z,14Z,17Z)/18:2(9Z,12Z)) | cytoplasm | 2.3.1.158 | 303064 | -
Phospholipid: diacylglycerol acyltransferase (18:2(9Z,12Z)/20:5(5Z,8Z,11Z,14Z,17Z)/18:3(6Z,9Z,12Z)) | Phosphatidylcholine(14:0/18:3(6Z,9Z,12Z)) + 1,2-Diacyl-sn-glycerol(18:2(9Z,12Z)/20:5(5Z,8Z,11Z,14Z,17Z)) => 1-14:0-2-lysophosphatidylcholine + Triacylglycerol (18:2(9Z,12Z)/20:5(5Z,8Z,11Z,14Z,17Z)/18:3(6Z,9Z,12Z)) | cytoplasm | 2.3.1.158 | 303064 | -

Subsystem: Triacylglycerol biosynthesis